Fatty acid elongation in Anaplasma phagocytophilum str. HZ
Subsystem of KBase model GCF_000013125.1, a genome-scale metabolic model of Anaplasma phagocytophilum str. HZ. It holds 11 reactions and 1 gene.
The model file names no subsystems; reactions are grouped by the subsystem or pathway that their identifiers have in BiGG, VMH, KEGG or MetaCyc, so a group may be only a fragment of its pathway.

1. (S)-3-Hydroxyhexadecanoyl-CoA:NAD+ oxidoreductase, EC 1.1.1.211, 1.1.1.35
   NAD + (S)-3-Hydroxyhexadecanoyl-CoA <-> NADH + H+ + 3-Oxopalmitoyl-CoA  (cytosol)
   Genes: APH_RS01915

2. (S)-Hydroxydecanoyl-CoA hydro-lyase, EC 4.2.1.17, 4.2.1.74
   (S)-Hydroxydecanoyl-CoA <-> H2O + (2E)-Decenoyl-CoA  (cytosol)
   Genes: APH_RS01915

3. (S)-3-Hydroxydodecanoyl-CoA hydro-lyase, EC 4.2.1.17, 4.2.1.74
   (S)-3-Hydroxydodecanoyl-CoA <-> H2O + (2E)-Dodecenoyl-CoA  (cytosol)
   Genes: APH_RS01915

4. (S)-3-Hydroxytetradecanoyl-CoA:NAD+ oxidoreductase, EC 1.1.1.211, 1.1.1.35
   NAD + (S)-3-Hydroxytetradecanoyl-CoA <-> NADH + H+ + 3-Oxotetradecanoyl-CoA  (cytosol)
   Genes: APH_RS01915

5. (S)-3-Hydroxyhexadecanoyl-CoA hydro-lyase, EC 4.2.1.17, 4.2.1.74
   (S)-3-Hydroxyhexadecanoyl-CoA <-> H2O + (2E)-Hexadecenoyl-CoA  (cytosol)
   Genes: APH_RS01915

6. (S)-Hydroxydecanoyl-CoA:NAD+ oxidoreductase, EC 1.1.1.211, 1.1.1.35
   NAD + (S)-Hydroxydecanoyl-CoA <-> NADH + H+ + 3-Oxodecanoyl-CoA  (cytosol)
   Genes: APH_RS01915

7. (S)-Hydroxyoctanoyl-CoA hydro-lyase, EC 4.2.1.17, 4.2.1.74
   (S)-Hydroxyoctanoyl-CoA <-> H2O + (2E)-Octenoyl-CoA  (cytosol)
   Genes: APH_RS01915

8. (S)-Hydroxyhexanoyl-CoA:NAD+ oxidoreductase, EC 1.1.1.211, 1.1.1.35
   NAD + (S)-Hydroxyhexanoyl-CoA <-> NADH + H+ + 3-Oxohexanoyl-CoA  (cytosol)
   Genes: APH_RS01915

9. (S)-3-Hydroxydodecanoyl-CoA:NAD+ oxidoreductase, EC 1.1.1.211, 1.1.1.35
   NAD + (S)-3-Hydroxydodecanoyl-CoA <-> NADH + H+ + 3-Oxododecanoyl-CoA  (cytosol)
   Genes: APH_RS01915

10. (S)-3-Hydroxytetradecanoyl-CoA hydro-lyase, EC 4.2.1.17, 4.2.1.74
   (S)-3-Hydroxytetradecanoyl-CoA <-> H2O + (2E)-Tetradecenoyl-CoA  (cytosol)
   Genes: APH_RS01915

11. (S)-Hydroxyoctanoyl-CoA:NAD+ oxidoreductase, EC 1.1.1.211, 1.1.1.35
   NAD + (S)-Hydroxyoctanoyl-CoA <-> NADH + H+ + 3-Oxooctanoyl-CoA  (cytosol)
   Genes: APH_RS01915